De Novo Triacylglycerol Biosynthesis TG(20:0/12:0/i-20:0) (SMP0033630, PW034532)

Organism: Homo sapiens
Category: Metabolite Pathway / Metabolic

Summary:
A triglyceride (TG, triacylglycerol, TAG, or triacylglyceride) is an ester derived from glycerol and three fatty acids. Triglycerides are the main constituents of body fat in humans and other animals, as well as vegetable fat. They are also present in the blood to enable the bidirectional transference of adipose fat and blood glucose from the liver, and are a major component of human skin oils. (Wikipedia) De novo biosynthesis of triglycerides is also known as the phosphatidic acid pathway, and it is mainly associated with the liver and adipose tissue. All membrane-localized enzymes are coloured dark green in the image. First, dihydroxyacetone phosphate (or glycerone phosphate) from glycolysis is used by the cytosolic enzyme glycerol-3-phosphate dehydrogenase [NAD(+)] to synthesize sn-glycerol 3-phosphate. Second, the mitochondrial outer membrane enzyme glycerol-3-phosphate acyltransferase esterifies an acyl-group to the sn-1 position of sn-glycerol 3-phosphate to form 1-acyl-sn-glycerol 3-phosphate (lysophosphatidic acid or LPA). The next three steps are localized to the endoplasmic reticulum membrane. The enzyme 1-acyl-sn-glycerol-3-phosphate acyltransferase converts LPA into phosphatidic acid (1,2-diacyl-sn-glycerol 3-phosphate) by esterifying an acyl-group to the sn-2 position of the glycerol backbone. Next, magnesium-dependent phosphatidate phosphatase catalyzes the conversion of phosphatidic acid into diacylglycerol. Last, the enzyme diacylglycerol O-acyltransferase synthesizes triacylglycerol from diacylglycerol and a fatty acyl-CoA.

Steps:
1. NADH + Dihydroxyacetone phosphate + Hydrogen Ion => NAD + Glycerol 3-phosphate; enzyme: Glycerol-3-phosphate dehydrogenase [NAD(+)], cytoplasmic (GPD1)
2. Eicosanoyl-CoA + Glycerol 3-phosphate => Coenzyme A + LPA(20:0/0:0); enzyme: Glycerol-3-phosphate acyltransferase 1, mitochondrial (GPAM)
3. LPA(20:0/0:0) + Lauroyl-CoA => Coenzyme A + PA(20:0/12:0); enzyme: 1-acyl-sn-glycerol-3-phosphate acyltransferase alpha (AGPAT1)
4. Water + PA(20:0/12:0) => DG(20:0/12:0/0:0) + Phosphate; enzyme: Phosphatidate phosphatase LPIN1 (LPIN1)
5. DG(20:0/12:0/0:0) + Isoeicosanoyl-CoA => Coenzyme A + TG(20:0/12:0/i-20:0); enzyme: Diacylglycerol O-acyltransferase 1 (DGAT1)

Linked pathways:
Glycolysis via Dihydroxyacetone phosphate

Proteins:
Glycerol-3-phosphate acyltransferase 1, mitochondrial (GPAM, Q9HCL2); Glycerol-3-phosphate dehydrogenase [NAD(+)], cytoplasmic (GPD1, P21695); 1-acyl-sn-glycerol-3-phosphate acyltransferase alpha (AGPAT1, Q99943); Diacylglycerol O-acyltransferase 1 (DGAT1, O75907); Phosphatidate phosphatase LPIN1 (LPIN1, Q14693)

Metabolites:
Coenzyme A; DG(20:0/12:0/0:0); Dihydroxyacetone phosphate; Eicosanoyl-CoA; Glycerol 3-phosphate; Hydrogen Ion; Isoeicosanoyl-CoA; LPA(20:0/0:0); Lauroyl-CoA; NAD; NADH; PA(20:0/12:0); Phosphate; TG(20:0/12:0/i-20:0); Water

References:
PMID 18238778, PMID 21873652, PMID 16214399, PMID 8944226, PMID 24549054, PMID 7772607, PMID 14702039, PMID 17974005